Pathway: Methane metabolism - Rickettsia prowazekii Breinl
KEGG pathway rpl00680
Organism: Rickettsia prowazekii Breinl (Prokaryotes > Bacteria > Alphaproteobacteria > Rickettsia)
The steps and any description are KEGG's general ones. This genome's genes are matched to them by orthology.
Class: Metabolism > Energy metabolism

[Reactions]
Glycine => L-Serine. 5,10-Methylenetetrahydrofolate + Glycine + H2O <=> Tetrahydrofolate + L-Serine (R00945, EC 2.1.2.1). Catalysed by glycine hydroxymethyltransferase: H375_7820.
Oxaloacetate => (S)-Malate. (S)-Malate + NAD+ <=> Oxaloacetate + NADH + H+ (R00342, EC 1.1.1.37). Catalysed by malate dehydrogenase: H375_2330.
Acetate <=> Acetyl phosphate. ATP + Acetate <=> ADP + Acetyl phosphate (R00315, EC 2.7.2.1). Catalysed by acetate kinase: H375_5190.
Acetyl phosphate <=> Acetyl-CoA. Acetyl-CoA + Orthophosphate <=> CoA + Acetyl phosphate (R00230, EC 2.3.1.8). Catalysed by phosphate acetyltransferase: H375_5200.
(2R)-3-Sulfolactate => 3-Sulfopyruvate. (2R)-3-Sulfolactate + NAD+ <=> 3-Sulfopyruvate + NADH + H+ (R07136, EC 1.1.1.37). Catalysed by malate dehydrogenase: H375_2330.
L-Serine => 5,10-Methylenetetrahydromethanopterin. L-Serine + 5,6,7,8-Tetrahydromethanopterin <=> 5,10-Methylenetetrahydromethanopterin + Glycine + H2O (R09099, EC 2.1.2.1). Catalysed by glycine hydroxymethyltransferase: H375_7820.
